Hexuronide and Hexuronate Degradation (SMP0449052, PW466074)

Organism: Escherichia coli O157:H7 str. TW14359
Category: Metabolite Pathway / Metabolic
Propagated by homology from SMP0000854

Description
Beta-D-glucuronosides, D-glucuronate and D-fructuronate can be used as a source of carbon for E.coli. They are imported into E.coli's periplasmic space by membrane-associated protein (UidC/gusC), and are further imported into cytoplasm by hydrogen symporter. Beta-glucuronides undergoes hydrolysis by beta-D-glucuronidase to form D-glucuronate. D-glucuronate is isomerized by D-glucuronate isomerase to form D-fructuronate. D-fructuronate is further reduced to D-mannonate by D-mannonate oxidoreductase. D-mannonate dehydratase dehydrated to yield 2-dehydro-3-deoxy-D-gluconate. At this point, a common enzyme, 2-keto-3-deoxygluconokinase, phosphorylates 2-dehydro-3-deoxy-D-gluconate to yield 2-dehydro-3-deoxy-D-gluconate-6-phosphate. This product is then process by KHG/KDPG aldolase which in turn produces D-Glyceraldehyde 3-phosphate and Pyruvic Acid which then go into their respective sub pathways: glycolysis and pyruvate dehydrogenase. The pathway can also start from 3 other points: a hydrogen ion symporter (gluconate/fructuronate transporter GntP) of D-fructuronate, a hydrogen ion symporter (Hexuronate transporter) of aldehydo-D-galacturonate that spontaneously turns into D-tagaturonate. This compound can also be obtained by the reaction of aldehydo-L-galactonate with a NAD dependent l-galactonate oxidoreductase resulting in the release of NADH, hydrogen ion. Tagaturonate then undergoes an NADH-dependent reduction to D-altronate through an altronate oxidoreductase. D-altronate undergoes dehydration to yield 2-dehydro-3-deoxy-D-gluconate, the third and last point where the reaction can start from a hydrogen symporter of a 2-dehydro-3-deoy-D-gluconate.

References
PMID 9278503, PMID 16738553, PMID 19429622, PMID 7610040, PMID 3038546, PMID 3525742, PMID 9097039, PMID 8041620, PMID 1624451, PMID 3136164, PMID 1339418, PMID 24861318, PMID 3534890, PMID 8125312, PMID 2103475